Cardiolipin Biosynthesis CL(i-14:0/i-13:0/a-21:0/a-17:0) (SMP0062044, PW062996)

Organism: Homo sapiens
Category: Disease

Description:
Cardiolipin (CL) is an important component of the inner mitochondrial membrane where it constitutes about 20% of the total lipid composition. It is essential for the optimal function of numerous enzymes that are involved in mitochondrial energy metabolism. (Wikipedia) Cardiolipin biosynthesis occurs mainly in the mitochondria, but there also exists an alternative synthesis route for CDP-diacylglycerol that takes place in the endoplasmic reticulum. This second route may supplement this pathway. All membrane-localized enzymes are coloured dark green in the image. First, dihydroxyacetone phosphate (or glycerone phosphate) from glycolysis is used by the cytosolic enzyme glycerol-3-phosphate dehydrogenase [NAD(+)] to synthesize sn-glycerol 3-phosphate. Second, the mitochondrial outer membrane enzyme glycerol-3-phosphate acyltransferase esterifies an acyl-group to the sn-1 position of sn-glycerol 3-phosphate to form 1-acyl-sn-glycerol 3-phosphate (lysophosphatidic acid or LPA). Third, the enzyme 1-acyl-sn-glycerol-3-phosphate acyltransferase converts LPA into phosphatidic acid (PA or 1,2-diacyl-sn-glycerol 3-phosphate) by esterifying an acyl-group to the sn-2 position of the glycerol backbone. PA is then transferred to the inner mitochondrial membrane to continue cardiolipin synthesis. Fourth, magnesium-dependent phosphatidate cytidylyltransferase catalyzes the conversion of PA into CDP-diacylglycerol. Fifth, CDP-diacylglycerol--glycerol-3-phosphate 3-phosphatidyltransferase synthesizes phosphatidylglycerophosphate (PGP). Sixth, phosphatidylglycerophosphatase and protein-tyrosine phosphatase dephosphorylates PGP to form phosphatidylglycerol (PG). Last, cardiolipin synthase catalyzes the synthesis of cardiolipin by transferring a phosphatidyl group from a second CDP-diacylglycerol to PG. It requires a divalent metal cation cofactor. Newly synthesized cardiolipins undergo remodeling, a process carried out by the enzyme tafazzin. A mutated tafazzin gene disrupts this post-synthetic remodeling and causes Barth syndrome (BTHS), an X-linked human disease (PMID: 16973164). BTHS patients seem to lack acyl specificity and consequently, many potential cardiolipin species can exist (PMID: 16226238).

Steps:
1. NADH + Dihydroxyacetone phosphate + Hydrogen Ion => NAD + Glycerol 3-phosphate; enzyme: Glycerol-3-phosphate dehydrogenase [NAD(+)], cytoplasmic (GPD1)
2. Isotetradecanoyl-CoA + Glycerol 3-phosphate => Coenzyme A + LPA(i-14:0/0:0); enzyme: Glycerol-3-phosphate acyltransferase 1, mitochondrial (GPAM)
3. LPA(i-14:0/0:0) + Isotridecanoyl-CoA => PA(i-14:0/i-13:0) + Coenzyme A; enzyme: 1-acyl-sn-glycerol-3-phosphate acyltransferase epsilon (AGPAT5)
4. PA(i-14:0/i-13:0) + Cytidine triphosphate => CDP-DG(i-14:0/i-13:0) + Pyrophosphate; enzyme: Phosphatidate cytidylyltransferase 2 (CDS2); EC 2.7.7.41
5. CDP-DG(i-14:0/i-13:0) + Glycerol 3-phosphate => Cytidine monophosphate + PGP(i-14:0/i-13:0); enzyme: CDP-diacylglycerol--glycerol-3-phosphate 3-phosphatidyltransferase, mitochondrial (PGS1); EC 2.7.8.5
6. Water + PGP(i-14:0/i-13:0) => PG(i-14:0/i-13:0) + Phosphate; enzyme: Phosphatidylglycerophosphatase and protein-tyrosine phosphatase 1 (PTPMT1)
7. CDP-DG(a-21:0/a-17:0) + PG(i-14:0/i-13:0) => Cytidine monophosphate + CL(i-14:0/i-13:0/a-21:0/a-17:0); enzyme: Cardiolipin synthase (CRLS1)

Linked pathways:
Glycolysis via Dihydroxyacetone phosphate

Proteins:
Phosphatidate cytidylyltransferase 2 (CDS2, O95674); Cardiolipin synthase (CRLS1, Q9UJA2); CDP-diacylglycerol--glycerol-3-phosphate 3-phosphatidyltransferase, mitochondrial (PGS1, Q32NB8); Glycerol-3-phosphate acyltransferase 1, mitochondrial (GPAM, Q9HCL2); Glycerol-3-phosphate dehydrogenase [NAD(+)], cytoplasmic (GPD1, P21695); Phosphatidylglycerophosphatase and protein-tyrosine phosphatase 1 (PTPMT1, Q8WUK0); 1-acyl-sn-glycerol-3-phosphate acyltransferase epsilon (AGPAT5, Q9NUQ2)

Metabolites:
CDP-DG(a-21:0/a-17:0); CDP-DG(i-14:0/i-13:0); CL(i-14:0/i-13:0/a-21:0/a-17:0); Coenzyme A; Cytidine monophosphate; Cytidine triphosphate; Dihydroxyacetone phosphate; Glycerol 3-phosphate; Hydrogen Ion; Isotetradecanoyl-CoA; Isotridecanoyl-CoA; LPA(i-14:0/0:0); NAD; NADH; PA(i-14:0/i-13:0); PG(i-14:0/i-13:0); PGP(i-14:0/i-13:0); Phosphate; Pyrophosphate; Water

References:
PMID 16678169, PMID 21173190, PMID 22409430, PMID 18238778, PMID 16460752, PMID 24549054, PMID 7772607, PMID 14702039, PMID 17974005